One subsystem of model_exact_candidate (BT287/gem_fork), a genome-scale metabolic model of an organism or community that the file does not name: 22 reactions and 41 genes.

1. 3R 3 Hydroxybutanoyl acyl carrier proteinNADP oxidoreductase
   Acetoacetyl acyl carrier protein + H+ + NADPH → 3R 3 Hydroxybutanoyl acyl carrier protein + NADP+  (cytosol)
   Genes: ogc_148 or ogc_1549 or ogc_2437 or ogc_2881 or ogc_3370 or ogc_3481 or ogc_4330 or ogc_4454 or ogc_4638 or ogc_7486 or ogc_10102 or ogc_10215 or ogc_12234 or ogc_12646 or ogc_12669 or ogc_13946 or ogc_16237 or ogc_17167 or ogc_17586 or ogc_19587

2. 3R 3 Hydroxybutanoyl acyl carrier protein hydro lyase
   3R 3 Hydroxybutanoyl acyl carrier protein → But 2 enoyl acyl carrier protein + H2O  (cytosol)
   Genes: ogc_348 or ogc_348

3. 3R 3 Hydroxydodecanoyl acyl carrier proteinNADP oxidoreductase
   3 Oxododecanoyl acyl carrier protein + H+ + NADPH → 3 Hydroxydodecanoyl acyl carrier protein + NADP+  (cytosol)
   Genes: ogc_148 or ogc_1549 or ogc_2437 or ogc_2881 or ogc_3370 or ogc_3481 or ogc_4330 or ogc_4454 or ogc_4638 or ogc_7486 or ogc_10102 or ogc_10215 or ogc_12234 or ogc_12646 or ogc_12669 or ogc_13946 or ogc_16237 or ogc_17167 or ogc_17586 or ogc_19587

4. 3R 3 Hydroxybutanoyl acyl carrier protein hydro lyase
   3 Hydroxydodecanoyl acyl carrier protein → Trans Dodec 2 enoyl acyl carrier protein + H2O  (cytosol)
   Genes: ogc_348 or ogc_348

5. 3R 3 Hydroxydecanoyl acyl carrier proteinNADP oxidoreductase
   3 Oxodecanoyl acyl carrier protein + H+ + NADPH → 3R 3 Hydroxydecanoyl acyl carrier protein + NADP+  (cytosol)
   Genes: ogc_148 or ogc_1549 or ogc_2437 or ogc_2881 or ogc_3370 or ogc_3481 or ogc_4330 or ogc_4454 or ogc_4638 or ogc_7486 or ogc_10102 or ogc_10215 or ogc_12234 or ogc_12646 or ogc_12669 or ogc_13946 or ogc_16237 or ogc_17167 or ogc_17586 or ogc_19587

6. 3R 3 Hydroxybutanoyl acyl carrier protein hydro lyase
   3R 3 Hydroxydecanoyl acyl carrier protein → Trans Dec 2 enoyl acyl carrier protein + H2O  (cytosol)
   Genes: ogc_348 or ogc_348

7. 3R 3 Hydroxypalmitoyl acyl carrier proteinNADP oxidoreductase
   3 Oxohexadecanoyl acp + H+ + NADPH → 3R 3 Hydroxypalmitoyl acyl carrier protein + NADP+  (cytosol)
   Genes: ogc_148 or ogc_1549 or ogc_2437 or ogc_2881 or ogc_3370 or ogc_3481 or ogc_4330 or ogc_4454 or ogc_4638 or ogc_7486 or ogc_10102 or ogc_10215 or ogc_12234 or ogc_12646 or ogc_12669 or ogc_13946 or ogc_16237 or ogc_17167 or ogc_17586 or ogc_19587

8. 3R 3 Hydroxypalmitoyl acyl carrier protein hydro lyase
   3R 3 Hydroxypalmitoyl acyl carrier protein → Trans Hexadec 2 enoyl acyl carrier protein + H2O  (cytosol)
   Genes: ogc_348 or ogc_348

9. 3R 3 Hydroxyhexanoyl acyl carrier proteinNADP oxidoreductase
   3 Oxohexanoyl acyl carrier protein + H+ + NADPH → 3 Hydroxyhexanoyl acp + NADP+  (cytosol)
   Genes: ogc_148 or ogc_1549 or ogc_2437 or ogc_2881 or ogc_3370 or ogc_3481 or ogc_4330 or ogc_4454 or ogc_4638 or ogc_7486 or ogc_10102 or ogc_10215 or ogc_12234 or ogc_12646 or ogc_12669 or ogc_13946 or ogc_16237 or ogc_17167 or ogc_17586 or ogc_19587

10. 3R 3 Hydroxybutanoyl acyl carrier protein hydro lyase
   3 Hydroxyhexanoyl acp → Trans Hex 2 enoyl acp + H2O  (cytosol)
   Genes: ogc_348 or ogc_348

11. 3R 3 Hydroxyoctanoyl acyl carrier proteinNADP oxidoreductase
   3-oxooctanoyl-acp + H+ + NADPH → R-3-Hydroxyoctanoyl-acyl-carrier protein + NADP+  (cytosol)
   Genes: ogc_148 or ogc_1549 or ogc_2437 or ogc_2881 or ogc_3370 or ogc_3481 or ogc_4330 or ogc_4454 or ogc_4638 or ogc_7486 or ogc_10102 or ogc_10215 or ogc_12234 or ogc_12646 or ogc_12669 or ogc_13946 or ogc_16237 or ogc_17167 or ogc_17586 or ogc_19587

12. 3R 3 Hydroxybutanoyl acyl carrier protein hydro lyase
   R-3-Hydroxyoctanoyl-acyl-carrier protein → Trans Oct 2 enoyl acp + H2O  (cytosol)
   Genes: ogc_348 or ogc_348

13. 3R 3 Hydroxyoctadecanoyl acyl carrier proteinNADP oxidoreductase
   3 Oxooctadecanoyl acp + H+ + NADPH → 3R 3 Hydroxyoctadecanoyl acyl carrier protein + NADP+  (cytosol)
   Genes: ogc_148 or ogc_1549 or ogc_2437 or ogc_2881 or ogc_3370 or ogc_3481 or ogc_4330 or ogc_4454 or ogc_4638 or ogc_7486 or ogc_10102 or ogc_10215 or ogc_12234 or ogc_12646 or ogc_12669 or ogc_13946 or ogc_16237 or ogc_17167 or ogc_17586 or ogc_19587

14. 3R 3 Hydroxyoctadecanoyl acyl carrier protein hydro lyase
   3R 3 Hydroxyoctadecanoyl acyl carrier protein → Trans Octadec 2 enoyl acyl carrier protein + H2O  (cytosol)
   Genes: ogc_348 or ogc_348

15. 3R 3 Hydroxytetradecanoyl acyl carrier proteinNADP oxidoreductase
   3 Oxotetradecanoyl acyl carrier protein + H+ + NADPH → 3R 3 Hydroxytetradecanoyl acyl carrier protein + NADP+  (cytosol)
   Genes: ogc_148 or ogc_1549 or ogc_2437 or ogc_2881 or ogc_3370 or ogc_3481 or ogc_4330 or ogc_4454 or ogc_4638 or ogc_7486 or ogc_10102 or ogc_10215 or ogc_12234 or ogc_12646 or ogc_12669 or ogc_13946 or ogc_16237 or ogc_17167 or ogc_17586 or ogc_19587

16. 3R 3 Hydroxypalmitoyl acyl carrier protein hydro lyase
   3R 3 Hydroxytetradecanoyl acyl carrier protein → Trans Tetradec 2 enoyl acyl carrier protein + H2O  (cytosol)
   Genes: ogc_348 or ogc_348

17. L cysteine reversible transport via proton symport
   L-Cysteine [extracellular space] + H+ [extracellular space] → L-Cysteine [cytosol] + H+ [cytosol]
   Genes: ogc_578

18. Galactokinase
   Alpha D galactose + ATP → ADP + Alpha-D-Galactose 1-phosphate + H+  (cytosol)
   Genes: ogc_2583 or ogc_8744

19. Cardiolipin Synthase lactis specific
   0.02 Phospatidylglycerol Lactis specific ⇌ 0.01 Cardiolipin lactis specific + Glycerol  (cytosol)
   Genes: ogc_2454 or ogc_2733 or ogc_2866 or ogc_8049 or ogc_9343 or ogc_11986 or ogc_14107 or ogc_17179

20. Malolactic enzyme
   H+ + L-Malate → CO2 + L-Lactate  (cytosol)
   Genes: ogc_1912 or ogc_2334 or ogc_11071 or ogc_11074 or ogc_13949 or ogc_19593

21. Pyrimidine nucleoside phosphorylase pyrimidine nucleoside
   Phosphate + Pyrimidine nucleoside ⇌ Pyrimidine + Alpha-D-Ribose 1-phosphate  (cytosol)
   Genes: ogc_1658

22. Dihydoorotic acid dehydrogenase NAD
   (S)-Dihydroorotate + NAD+ → H+ + NADH + Orotate  (cytosol)
   Genes: ogc_1536 and ogc_1537

Genes: ogc_148, ogc_1549, ogc_2437, ogc_2881, ogc_3370, ogc_3481, ogc_4330, ogc_4454, ogc_4638, ogc_7486, ogc_10102, ogc_10215, ogc_12234, ogc_12646, ogc_12669, ogc_13946, ogc_16237, ogc_17167, ogc_17586, ogc_19587, ogc_578, ogc_348, ogc_2583, ogc_8744, ogc_2454, ogc_2733, ogc_2866, ogc_8049, ogc_9343, ogc_11986, ogc_14107, ogc_17179, ogc_1912, ogc_2334, ogc_11071, ogc_11074, ogc_13949, ogc_19593, ogc_1658, ogc_1536, ogc_1537

Subsystem: Exchange